Pathway: Microbial metabolism in diverse environments - Streptomyces sp. CLI2509
KEGG pathway stcl01120
Organism: Streptomyces sp. CLI2509 (Prokaryotes > Bacteria > Actinomycetota > Streptomyces)
Genes are placed on KEGG's reference pathway by orthology. The organism may not use every step.
Only part of this genome's gene assignments is listed here.
Class: Pathway map

[Reactions]
- Fumarate <=> (S)-Malate. (S)-Malate <=> Fumarate + H2O (R01082, EC 4.2.1.2). Catalysed by fumarate hydratase, class II: aspA (CAC01_20715).
- 3-Phospho-D-glyceroyl phosphate <=> D-Glyceraldehyde 3-phosphate. D-Glyceraldehyde 3-phosphate + Orthophosphate + NAD+ <=> 3-Phospho-D-glyceroyl phosphate + NADH + H+ (R01061, EC 1.2.1.12). Catalysed by glyceraldehyde 3-phosphate dehydrogenase (phosphorylating): CAC01_17645.
- 5-Aminopentanoate <=> 5-Oxopentanoate. 5-Aminopentanoate + 2-Oxoglutarate <=> 5-Oxopentanoate + L-Glutamate (R02274, EC 2.6.1.48). Catalysed by 4-aminobutyrate aminotransferase / (S)-3-amino-2-methylpropionate transaminase / 5-aminovalerate transaminase: CAC01_07370.
- 5-Amino-6-(1-D-ribitylamino)uracil <=> 5-Amino-5-(4-hydroxybenzyl)-6-(D-ribitylimino)-5,6-dihydrouracil. 5-Amino-6-(1-D-ribitylamino)uracil + L-Tyrosine + S-Adenosyl-L-methionine <=> 5-Amino-5-(4-hydroxybenzyl)-6-(D-ribitylimino)-5,6-dihydrouracil + Iminoglycine + L-Methionine + 5'-Deoxyadenosine (R12161, EC 2.5.1.147). Catalysed by FO synthase: fbiC (CAC01_17925).
- 5-Amino-5-(4-hydroxybenzyl)-6-(D-ribitylimino)-5,6-dihydrouracil <=> 7,8-Didemethyl-8-hydroxy-5-deazariboflavin. 5-Amino-5-(4-hydroxybenzyl)-6-(D-ribitylimino)-5,6-dihydrouracil + S-Adenosyl-L-methionine <=> 7,8-Didemethyl-8-hydroxy-5-deazariboflavin + Ammonia + L-Methionine + 5'-Deoxyadenosine (R12162, EC 4.3.1.32). Catalysed by FO synthase: fbiC.
- 4-Aminobutanoate <=> Succinate semialdehyde. 4-Aminobutanoate + 2-Oxoglutarate <=> Succinate semialdehyde + L-Glutamate (R01648, EC 2.6.1.19). Catalysed by 4-aminobutyrate aminotransferase / (S)-3-amino-2-methylpropionate transaminase / 5-aminovalerate transaminase: CAC01_07370.
- 2,5-Dihydroxybenzoate <=> Maleylpyruvate. 2,5-Dihydroxybenzoate + Oxygen <=> Maleylpyruvate (R02656, EC 1.13.11.4). Catalysed by gentisate 1,2-dioxygenase: CAC01_29965.
- Allantoate <=> (S)-Ureidoglycolate + Urea. Allantoate + H2O <=> (S)-Ureidoglycolate + Urea (R02422, EC 3.5.3.4). Catalysed by allantoicase: CAC01_04750.
- D-Glucose 1-phosphate <=> UDP-glucose. UTP + D-Glucose 1-phosphate <=> Diphosphate + UDP-glucose (R00289, EC 2.7.7.9). Catalysed by UTP--glucose-1-phosphate uridylyltransferase: CAC01_18095.
